1403338.3 (emmamglass/PATHGENN): fatty acid beta-oxidation II (peroxisome)
Organism: Porphyromonas gingivalis A7A1-28
3 reactions and 4 genes.
The model file names no subsystems; reactions are grouped by the subsystem or pathway that their identifiers have in BiGG, VMH, KEGG or MetaCyc, so a group may be only a fragment of its pathway.
The model names genes by KEGG entries, such as pgi:PG_1076. These are probably homologs, not this organism's own genes.

reaction | equation | compartment | EC | gene rule | PMID
Acyl-Coa Oxidase | Hexanoyl-CoA + O2 -> (2E)-Hexenoyl-CoA + H2O2 | cytosol | 1.3.3.6 | pgi:PG_1076 or fnu:FN1424 or lbj:LBJ_1648 or ctc:CTC_01387 | -
Acyl-Coa Oxidase | Myristoyl-CoA + O2 -> (2E)-Tetradecenoyl-CoA + H2O2 | cytosol | 1.3.3.6 | lbj:LBJ_1648 | -
Acyl-Coa Oxidase | Palmitoyl-CoA + O2 -> (2E)-Hexadecenoyl-CoA + H2O2 | cytosol | 1.3.3.6 | lbj:LBJ_1648 | -

Genes: pgi:PG_1076, fnu:FN1424, lbj:LBJ_1648, ctc:CTC_01387